One subsystem of AGORA2 Bacillus thuringiensis IBL 200, a genome-scale metabolic model of Bacillus thuringiensis IBL 200, version 2.01: 71 reactions and 48 genes.

- 2,3-cyclic UMP(1-) + H2O => 3-UMP(2-) + H+ in the cytosol. 2,3-Cyclic UMP 3-nucleotidohydrolase (EC 3.1.4.16), encoded by BTHUR0013_RS12965 or BTHUR0013_RS17065.
- 2,3-Cyclic CMP + H2O => 3-cmp + H+ in the cytosol. 2,3-Cyclic CMP 3-nucleotidohydrolase (EC 3.1.4.16), encoded by BTHUR0013_RS12965 or BTHUR0013_RS17065.
- 2,3-Cyclic AMP + H2O => 3-AMP(2-) + H+ in the cytosol. 2,3-Cyclic AMP 3-nucleotidohydrolase (EC 3.1.4.16), encoded by BTHUR0013_RS12965 or BTHUR0013_RS17065.
- 2,3-Cyclic GMP + H2O => 3-GMP + H+ in the cytosol. 2,3-Cyclic GMP 3-nucleotidohydrolase (EC 3.1.4.16), encoded by BTHUR0013_RS17065 or BTHUR0013_RS12965.
- AMP + ATP <=> 2 ADP in the cytosol. Adenylate Kinase (EC 2.7.4.3), encoded by 527019.3.2182_17.peg.
- AMP + GTP <=> ADP + GDP in the cytosol. Adentylate Kinase (GTP) (EC 2.7.4.10, 2.7.4.4), encoded by 527019.3.2182_17.peg.
- ATP => 3,5-cyclic AMP(1-) + Diphosphate in the cytosol. Adenylate Cyclase (EC 4.6.1.1), encoded by BTHUR0013_RS05740 or BTHUR0013_RS05740.
- ADPribose + H2O => AMP + 2 H+ + alpha-D-Ribose 5-phosphate in the cytosol. ADPribose Diphosphatase (EC 3.6.1.13), encoded by BTHUR0013_RS19630.
- H2O + adenosine 3,5-bismonophosphate(4-) => AMP + phosphate in the cytosol. 3, 5-Bisphosphate Nucleotidase (EC 3.1.3.7, 3.1.3.97), no gene assigned.
- ATP + Cytidine => ADP + CMP + H+ in the cytosol. ATPcytidine 5-Phosphotransferase (EC 2.7.1.213, 2.7.1.48), encoded by BTHUR0013_RS21495 or (BTHUR0013_RS14290 or BTHUR0013_RS15350 or BTHUR0013_RS14540).
- Cytidine + GTP => CMP + GDP + H+ in the cytosol. cytidine kinase (GTP) (EC 2.7.1.213, 2.7.1.48), encoded by BTHUR0013_RS21495 or (BTHUR0013_RS14290 or BTHUR0013_RS15350 or BTHUR0013_RS14540).
- ATP + CMP <=> ADP + CDP in the cytosol. Cytidylate Kinase (CMP) (EC 2.7.4.14, 2.7.4.25), encoded by BTHUR0013_RS07020.
- AMP + CTP <=> ADP + CDP in the cytosol. adenylate kinase (CTP), encoded by 527019.3.2182_17.peg.
- ATP + CDP <=> ADP + CTP in the cytosol. Nucleoside-Diphosphate Kinase (ATP:CDP) (EC 2.7.4.6), encoded by BTHUR0013_RS07110.
- CTP + Reduced thioredoxin => dCTP + H2O + Oxidized thioredoxin in the cytosol. ribonucleoside-triphosphate reductase (CTP) (EC 1.17.4.2), encoded by BTHUR0013_RS27790 or BTHUR0013_RS17525.
- AMP + dCTP <=> ADP + dCDP in the cytosol. adenylate kinase (dCTP), encoded by 527019.3.2182_17.peg.
- ATP + dCMP <=> ADP + dCDP in the cytosol. Cytidylate Kinase (dCMP) (EC 2.7.4.13, 2.7.4.14, 2.7.4.25), encoded by BTHUR0013_RS07020.
- ATP + dCDP <=> ADP + dCTP in the cytosol. Nucleoside-Diphosphate Kinase (ATP:dCDP) (EC 2.7.4.6), encoded by BTHUR0013_RS07110.
- CDP + Reduced thioredoxin => dCDP + H2O + Oxidized thioredoxin in the cytosol. Ribonucleoside-Diphosphate Reductase (CDP) (EC 1.17.4.1), encoded by BTHUR0013_RS06320 and BTHUR0013_RS06315 and BTHUR0013_RS06310.
- ATP + Deoxyuridine => ADP + dUMP + H+ in the cytosol. Deoxyuridine Kinase (ATP:Deoxyuridine) (EC 2.7.1.145, 2.7.1.21), encoded by BTHUR0013_RS25675.
- dUMP + 5,10-Methylenetetrahydrofolate => 7,8-Dihydrofolate + dTMP in the cytosol. Thymidylate Synthase (EC 2.1.1.45), encoded by 527019.3.3296_20.peg.
- ATP + dTMP => ADP + dTDP in the cytosol. DTMP Kinase (EC 2.7.4.12, 2.7.4.13, 2.7.4.9), encoded by BTHUR0013_RS00335.
- AMP + dTTP <=> ADP + dTDP in the cytosol. adenylate kinase (dTTP), encoded by 527019.3.2182_17.peg.
- ATP + dTDP <=> ADP + dTTP in the cytosol. Nucleoside-Diphosphate Kinase (ATP:dTDP) (EC 2.7.4.6), encoded by BTHUR0013_RS07110.
- Deoxyuridine + phosphate <=> 2-Deoxy-D-ribose 1-phosphate + uracil in the cytosol. Deoxyuridine Phosphorylase (EC 2.4.2.1, 2.4.2.2, 2.4.2.3, 2.4.2.4), encoded by (BTHUR0013_RS24770 or BTHUR0013_RS19670 or BTHUR0013_RS06855) or (BTHUR0013_RS19675 or BTHUR0013_RS08950).
- H2O + Inosine => Hypoxanthine + D-ribose in the cytosol. Inosine hydrolase (EC 3.2.2.8), encoded by BTHUR0013_RS13755 or BTHUR0013_RS11390 or BTHUR0013_RS17795 or BTHUR0013_RS12685 or BTHUR0013_RS23920 or BTHUR0013_RS14495.
- ATP + GDP <=> ADP + GTP in the cytosol. Nucleoside-Diphosphate Kinase (ATP:GDP) (EC 2.7.4.6), encoded by BTHUR0013_RS07110.
- ATP + UDP <=> ADP + UTP in the cytosol. Nucleoside-Diphosphate Kinase (ATP:UDP) (EC 2.7.4.6), encoded by 527019.3.2562_16.peg.
- ATP + Ammonium + UTP => ADP + CTP + 2 H+ + phosphate in the cytosol. CTP Synthase (NH3) (EC 6.3.4.2), encoded by BTHUR0013_RS26580.
- Cytidine + UTP => CMP + H+ + UDP in the cytosol. UTPcytidine 5-phosphotransferase (EC 2.7.1.48), encoded by BTHUR0013_RS21495 or (BTHUR0013_RS15350 or BTHUR0013_RS14540 or BTHUR0013_RS14290).
- Reduced thioredoxin + UTP => dUTP + H2O + Oxidized thioredoxin in the cytosol. ribonucleoside-triphosphate reductase (UTP) (EC 1.17.4.2), encoded by BTHUR0013_RS27790 or BTHUR0013_RS17525.
- AMP + dUTP <=> ADP + dUDP in the cytosol. adenylate kinase (dUTP), encoded by 527019.3.2182_17.peg.
- ATP + dUDP <=> ADP + dUTP in the cytosol. Nucleoside-Diphosphate Kinase (ATP:dUDP) (EC 2.7.4.6), encoded by BTHUR0013_RS07110.
- AMP + UTP <=> ADP + UDP in the cytosol. Uridine triphosphate:AMP phosphotransferase (EC 2.7.4.10), encoded by 527019.3.2182_17.peg.
- AMP + H2O => Adenosine + phosphate in the cytosol. 5-Nucleotidase (AMP) (EC 3.1.3.5), encoded by BTHUR0013_RS14830 or BTHUR0013_RS19600.
- Adenosine + phosphate <=> Adenine + alpha-D-Ribose 1-phosphate in the cytosol. Purine-Nucleoside Phosphorylase (Adenosine) (EC 2.4.2.1), encoded by BTHUR0013_RS19670 or BTHUR0013_RS24770 or BTHUR0013_RS06855.
- Adenine + H2O + H+ => Hypoxanthine + Ammonium in the cytosol. adenine deaminase (EC 3.5.4.2), encoded by BTHUR0013_RS14720.
- phosphate + xanthosine <=> alpha-D-Ribose 1-phosphate + Xanthine in the cytosol. Purine-Nucleoside Phosphorylase (Xanthosine) (EC 2.4.2.-, 2.4.2.1), encoded by BTHUR0013_RS24770 or BTHUR0013_RS19670 or BTHUR0013_RS06855.
- ADP + Reduced thioredoxin => dADP + H2O + Oxidized thioredoxin in the cytosol. Ribonucleoside-Diphosphate Reductase (ADP) (EC 1.17.4.1), encoded by BTHUR0013_RS06320 and BTHUR0013_RS06310 and BTHUR0013_RS06315.
- AMP + dATP <=> ADP + dADP in the cytosol. adenylate kinase (dATP), encoded by 527019.3.2182_17.peg.
- dATP + GMP <=> dADP + GDP in the cytosol. guanylate kinase (GMPdATP) (EC 2.7.4.8), encoded by BTHUR0013_RS18540.
- ATP + dADP <=> ADP + dATP in the cytosol. Nucleoside-Diphosphate Kinase (ATP:dADP) (EC 2.7.4.6), encoded by BTHUR0013_RS07110.
- ATP + dAMP(2-) <=> ADP + dADP in the cytosol. ATP:AMP Phosphotransferase Ec:2.7.4.11, encoded by BTHUR0013_RS00610.
- GDP + Reduced thioredoxin => dGDP + H2O + Oxidized thioredoxin in the cytosol. Ribonucleoside-Diphosphate Reductase (GDP) (EC 1.17.4.1), encoded by BTHUR0013_RS06315 and BTHUR0013_RS06310 and BTHUR0013_RS06320.
- AMP + dGTP <=> ADP + dGDP in the cytosol. adenylate kinase (dGTP), encoded by 527019.3.2182_17.peg.
- ATP + dGMP <=> ADP + dGDP in the cytosol. Deoxyguanylate Kinase (dGMP:ATP) (EC 2.7.4.12, 2.7.4.13, 2.7.4.8), encoded by BTHUR0013_RS18540.
- ATP + dGDP <=> ADP + dGTP in the cytosol. Nucleoside-Diphosphate Kinase (ATP:dGDP) (EC 2.7.4.6), encoded by BTHUR0013_RS07110.
- dGTP + H2O => Deoxyguanosine + triphosphate(5-) in the cytosol. Nucleoside triphosphate tripolyhydrolase (EC 3.1.5.1), encoded by BTHUR0013_RS13510.
- ATP + Deoxyguanosine => ADP + dGMP + H+ in the cytosol. ATP:Deoxyguanosine 5-Phosphotransferase (EC 2.7.1.113), encoded by (BTHUR0013_RS00040 or BTHUR0013_RS00045) and (BTHUR0013_RS00045 or BTHUR0013_RS00040).
- dGMP + H2O => Deoxyguanosine + phosphate in the cytosol. 5-Nucleotidase (dGMP) (EC 3.1.3.5, 3.1.3.89), encoded by BTHUR0013_RS14830 or BTHUR0013_RS19600.
- AMP + triphosphate(5-) <=> ADP + Diphosphate in the cytosol. adenylate kinase (Inorganic triphosphate) (EC 2.7.4.3), encoded by BTHUR0013_RS00610.
- Reduced thioredoxin + UDP => dUDP + H2O + Oxidized thioredoxin in the cytosol. Ribonucleoside-Diphosphate Reductase (UDP) (EC 1.17.4.1), encoded by BTHUR0013_RS06310 and BTHUR0013_RS06315 and BTHUR0013_RS06320.
- ATP + Reduced thioredoxin => dATP + H2O + Oxidized thioredoxin in the cytosol. ribonucleoside-triphosphate reductase (ATP) (EC 1.17.4.2), encoded by BTHUR0013_RS27790 or BTHUR0013_RS17525.
- GTP + Reduced thioredoxin => dGTP + H2O + Oxidized thioredoxin in the cytosol. ribonucleoside-triphosphate reductase (GTP) (EC 1.17.4.2), encoded by BTHUR0013_RS27790 or BTHUR0013_RS17525.
- ATP + H+ + sulfate => 5-adenylyl sulfate(2-) + Diphosphate in the cytosol. Sulfate Adenylyltransferase (EC 2.7.7.4), encoded by 527019.3.1423_4.peg or 527019.3.1425_13.peg.
- 5-adenylyl sulfate(2-) + ATP => ADP + H+ + Phosphoadenosine phosphosulfate in the cytosol. Adenylyl-Sulfate Kinase (EC 2.7.1.25), encoded by 527019.3.2471.peg.
- ATP + Thymidine => ADP + dTMP + H+ in the cytosol. Thymidine Kinase (ATP:Thymidine) (EC 2.7.1.145, 2.7.1.21), encoded by BTHUR0013_RS25675.
- ATP + UMP => ADP + UDP in the cytosol. uridylate kinase (UMP) (EC 2.7.4.22), encoded by 527019.3.5082_15.peg.
- L-aspartate + GTP + IMP => N6-(1,2-Dicarboxyethyl)-AMP + GDP + 2 H+ + phosphate in the cytosol. Adenylosuccinate Synthase (EC 6.3.4.4), encoded by 527019.3.6738.peg.
- Cytidine + ITP(3-) => CMP + H+ + IDP(3-) in the cytosol. ITPcytidine 5-phosphotransferase (EC 2.7.4.14), encoded by BTHUR0013_RS07020.
- ATP + IDP(3-) <=> ADP + ITP(3-) in the cytosol. Nucleoside-Diphosphate Kinase (ATP:IDP) (EC 2.7.4.6), encoded by BTHUR0013_RS07110.
- ATP + 2-deoxyadenosine => ADP + dAMP(2-) + H+ in the cytosol. Deoxyadenosine Kinase (EC 2.7.1.145, 2.7.1.74, 2.7.1.76), encoded by (BTHUR0013_RS00045 or BTHUR0013_RS00040) and (BTHUR0013_RS00045 or BTHUR0013_RS00040).
- dAMP(2-) + H2O => 2-deoxyadenosine + phosphate in the cytosol. 5-Nucleotidase (dAMP) (EC 3.1.3.5, 3.1.3.89), encoded by BTHUR0013_RS14830 or BTHUR0013_RS19600.
- ATP + GMP <=> ADP + GDP in the cytosol. Guanylate Kinase (GMP:ATP) (EC 2.7.4.8), encoded by BTHUR0013_RS18540.
- GMP + 2 H+ + NADPH => IMP + NADP+ + Ammonium in the cytosol. GMP Reductase (EC 1.7.1.7), encoded by 527019.3.6725.peg.
- H2O + IMP + NAD+ => H+ + NADH + Xanthosine 5-phosphate in the cytosol. IMP Dehydrogenase (EC 1.1.1.205), encoded by 527019.3.6368_19.peg.
- ATP + L-glutamine + H2O + Xanthosine 5-phosphate => AMP + L-glutamate + GMP + 2 H+ + Diphosphate in the cytosol. GMP Synthase (EC 6.3.5.2), encoded by 527019.3.15_17.peg.
- GMP + H2O => Guanosine + phosphate in the cytosol. 5-Nucleotidase (GMP) (EC 3.1.3.5), encoded by BTHUR0013_RS14830 or BTHUR0013_RS19600.
- Guanosine + H2O => Guanine + D-ribose in the cytosol. Guanosine ribohydrolase (EC 3.2.2.1), encoded by BTHUR0013_RS14495 or BTHUR0013_RS12685 or BTHUR0013_RS23920 or BTHUR0013_RS17795 or BTHUR0013_RS11390 or BTHUR0013_RS13755.
- H2O + Xanthosine 5-phosphate => phosphate + xanthosine in the cytosol. 5-Nucleotidase (XMP) (EC 3.1.3.5), encoded by BTHUR0013_RS19600 or BTHUR0013_RS14830.
- H2O + xanthosine => D-ribose + Xanthine in the cytosol. Xanthosine hydrolase (EC 3.2.2.8), encoded by BTHUR0013_RS12685 or BTHUR0013_RS23920 or BTHUR0013_RS14495 or BTHUR0013_RS13755 or BTHUR0013_RS11390 or BTHUR0013_RS17795.

Genes: BTHUR0013_RS12965, BTHUR0013_RS17065, BTHUR0013_RS14720, 527019.3.2182_17.peg, BTHUR0013_RS00610, BTHUR0013_RS05740, BTHUR0013_RS19630, 527019.3.2471.peg, 527019.3.6738.peg, BTHUR0013_RS26580, BTHUR0013_RS21495, BTHUR0013_RS14290, BTHUR0013_RS15350, BTHUR0013_RS14540, BTHUR0013_RS07020, BTHUR0013_RS00045, BTHUR0013_RS00040, BTHUR0013_RS18540, BTHUR0013_RS00335, BTHUR0013_RS25675, BTHUR0013_RS24770, BTHUR0013_RS19670, BTHUR0013_RS06855, BTHUR0013_RS19675, BTHUR0013_RS08950, 527019.3.6725.peg, 527019.3.15_17.peg, BTHUR0013_RS14495, BTHUR0013_RS12685, BTHUR0013_RS23920, BTHUR0013_RS17795, BTHUR0013_RS11390, BTHUR0013_RS13755, 527019.3.6368_19.peg, BTHUR0013_RS07110, 527019.3.2562_16.peg, BTHUR0013_RS19600, BTHUR0013_RS14830, BTHUR0013_RS13510, BTHUR0013_RS06320, BTHUR0013_RS06310, BTHUR0013_RS06315, BTHUR0013_RS27790, BTHUR0013_RS17525, 527019.3.1423_4.peg, 527019.3.1425_13.peg, 527019.3.3296_20.peg, 527019.3.5082_15.peg

Subsystem: Nucleotide interconversion